Tetrahydrobiopterin metabolism in Escherichia coli S17
Subsystem of AGORA2 Escherichia coli S17, a genome-scale metabolic model of Escherichia coli S17, version 2.01. It holds 3 reactions and 2 genes.

reaction | equation | compartment | EC | gene rule | PMID
DHPR: 6, 7-Dihydropteridine Reductase | 6,7-dihydrobiopterin + proton + Nicotinamide adenine dinucleotide - reduced -> Nicotinamide adenine dinucleotide + 5,6,7,8-tetrahydrobiopterin | cytosol | 1.5.1.34 | C201_RS19380 | -
GTPCI: GTP Cyclohydrolase I | GTP + Water -> 7,8-dihydroneopterin 3-triphosphate(4-) + Formate + proton | cytosol | 3.5.4.16 | 1227813.3.1969_1.peg | -
r0398: NADPH:6, 7-Dihydropteridine Oxidoreductase Ec:1.5.1.34 | 6,7-dihydrobiopterin + proton + Nicotinamide adenine dinucleotide phosphate - reduced -> Nicotinamide adenine dinucleotide phosphate + 5,6,7,8-tetrahydrobiopterin | cytosol | - | C201_RS19380 | -